docosahexaenoate biosynthesis III (6-desaturase, mammals) in Brevundimonas naejangsanensis
Subsystem of Brevundimonas-naejangsanensis (paromita98/RECONSTRUCTION-OF-GENOME-SCALE-METABOLIC-MODEL), a genome-scale metabolic model of Brevundimonas naejangsanensis. It holds 46 reactions and 5 genes.

reaction | equation | compartment | EC | gene rule | PMID
rxn00598_c0: Succinyl-CoA:acetyl-CoA C-acyltransferase | CoA + 3-Oxoadipyl-CoA → Acetyl-CoA + Succinyl-CoA | cytosol | 2.3.1.9, 2.3.1.16 | NZ_CP032707_1_1318063_1319265 or NZ_CP032707_1_649730_648540 | -
rxn00676_c0: acetyl-CoA:propanoyl-CoA 2-C-acetyltransferase | Acetyl-CoA + Propionyl-CoA ⇌ CoA + 2-Methylacetoacetyl-CoA | cytosol | 2.3.1.9, 2.3.1.16 | NZ_CP032707_1_1318063_1319265 or NZ_CP032707_1_649730_648540 | -
rxn00874_c0: butanoyl-CoA:acetyl-CoA C-butanoyltransferase | Acetyl-CoA + Butyryl-CoA ⇌ CoA + 3-Oxohexanoyl-CoA | cytosol | 2.3.1.9, 2.3.1.16 | NZ_CP032707_1_1318063_1319265 or NZ_CP032707_1_649730_648540 | -
rxn02680_c0: Octanoyl-CoA:acetyl-CoA C-acyltransferase | Acetyl-CoA + Octanoyl-CoA ⇌ CoA + 3-Oxodecanoyl-CoA | cytosol | 2.3.1.9, 2.3.1.16 | NZ_CP032707_1_1318063_1319265 or NZ_CP032707_1_649730_648540 | -
rxn02804_c0: myristoyl-CoA:acetylCoA C-myristoyltransferase | Acetyl-CoA + Myristoyl-CoA ⇌ CoA + 3-Oxopalmitoyl-CoA | cytosol | 2.3.1.9, 2.3.1.16 | NZ_CP032707_1_1318063_1319265 or NZ_CP032707_1_649730_648540 | -
rxn03243_c0: Decanoyl-CoA:acetyl-CoA C-acyltransferase | Acetyl-CoA + Decanoyl-CoA ⇌ CoA + 3-Oxododecanoyl-CoA | cytosol | 2.3.1.9, 2.3.1.16 | NZ_CP032707_1_1318063_1319265 or NZ_CP032707_1_649730_648540 | -
rxn03248_c0: Hexanoyl-CoA:acetyl-CoA C-acyltransferase | Acetyl-CoA + Hexanoyl-CoA ⇌ CoA + 3-Oxooctanoyl-CoA | cytosol | 2.3.1.9, 2.3.1.16 | NZ_CP032707_1_1318063_1319265 or NZ_CP032707_1_649730_648540 | -
rxn03796_c0: rxn03796 | CoA + Benzoyl acetyl-CoA ⇌ H+ + Acetyl-CoA + Benzoyl-CoA | cytosol | 2.3.1.9, 2.3.1.16 | NZ_CP032707_1_1318063_1319265 or NZ_CP032707_1_649730_648540 | -
rxn05831_c0: Acyl-CoA:acetyl-CoA C-acyltransferase | Acetyl-CoA + Acyl-CoA ⇌ CoA + 3-Oxoacyl-CoA | cytosol | 2.3.1.9, 2.3.1.16 | NZ_CP032707_1_1318063_1319265 or NZ_CP032707_1_649730_648540 | -
rxn06510_c0: Lauroyl-CoA:acetyl-CoA C-acyltransferase | Acetyl-CoA + Lauroyl-CoA ⇌ CoA + 3-Oxotetradecanoyl-CoA | cytosol | 2.3.1.9, 2.3.1.16 | NZ_CP032707_1_1318063_1319265 or NZ_CP032707_1_649730_648540 | -
rxn07681_c0: rxn07681 | Acetyl-CoA + OPC6-CoA ⇌ CoA + 3-Oxo-OPC8-CoA | cytosol | 2.3.1.9, 2.3.1.16 | NZ_CP032707_1_1318063_1319265 or NZ_CP032707_1_649730_648540 | -
rxn07685_c0: rxn07685 | Acetyl-CoA + OPC4-CoA ⇌ CoA + 3-Oxo-OPC6-CoA | cytosol | 2.3.1.9, 2.3.1.16 | NZ_CP032707_1_1318063_1319265 or NZ_CP032707_1_649730_648540 | -
rxn07689_c0: rxn07689 | Acetyl-CoA + (+)-7-Isojasmonic acid CoA ⇌ CoA + 3-Oxo-OPC4-CoA | cytosol | 2.3.1.9, 2.3.1.16 | NZ_CP032707_1_1318063_1319265 or NZ_CP032707_1_649730_648540 | -
rxn07727_c0: rxn07727 | Acetyl-CoA + (4Z,7Z,10Z,13Z,16Z,19Z)-Docosahexaenoyl-CoA ⇌ CoA + (6Z,9Z,12Z,15Z,18Z,21Z)-3-Oxotetracosahexa-6,9,12,15,18,21-enoyl-CoA | cytosol | 2.3.1.9, 2.3.1.16 | NZ_CP032707_1_1318063_1319265 or NZ_CP032707_1_649730_648540 | -
rxn07743_c0: rxn07743 | Acetyl-CoA + (4Z,7Z,10Z,13Z,16Z)-Docosapentaenoyl-CoA ⇌ CoA + (6Z,9Z,12Z,15Z,18Z)-3-Oxotetracosapenta-6,9,12,15,18-enoyl-CoA | cytosol | 2.3.1.9, 2.3.1.16 | NZ_CP032707_1_1318063_1319265 or NZ_CP032707_1_649730_648540 | -
rxn07880_c0: 7-methyl-3-oxo-6-octenoyl-CoA:acetyl-CoA C-acyltransferase | CoA + 7-Methyl-3-oxo-6-octenoyl-CoA ⇌ Acetyl-CoA + 5-Methylhex-4-enoyl-CoA | cytosol | 2.3.1.9, 2.3.1.16 | NZ_CP032707_1_1318063_1319265 or NZ_CP032707_1_649730_648540 | -
rxn07884_c0: 3-methylcrotonyl-CoA:acetyl-CoA C-acyltransferase | CoA + 5-Methyl-3-oxo-4-hexenoyl-CoA ⇌ H+ + Acetyl-CoA + Dimethylacryloyl-CoA | cytosol | 2.3.1.9, 2.3.1.16 | NZ_CP032707_1_1318063_1319265 or NZ_CP032707_1_649730_648540 | -
rxn02888_c0: 3-Hydroxyisopentyl-CoA hydro-lyase | 3-Hydroxyisovaleryl-CoA ⇌ H2O + H+ + Dimethylacryloyl-CoA | cytosol | 4.2.1.17 | NZ_CP032707_1_191874_189739 or NZ_CP032707_1_851666_853837 | -
rxn02181_c0: 3-Hydroxypropionyl-CoA hydro-lyase | 3-Hydroxypropanoyl-CoA ⇌ H2O + Acrylyl-CoA | cytosol | 4.2.1.17 | NZ_CP032707_1_191874_189739 or NZ_CP032707_1_851666_853837 | -
rxn02911_c0: (S)-3-Hydroxydodecanoyl-CoA hydro-lyase | (S)-3-Hydroxydodecanoyl-CoA ⇌ H2O + (2E)-Dodecenoyl-CoA | cytosol | 4.2.1.17 | NZ_CP032707_1_191874_189739 or NZ_CP032707_1_851666_853837 | -
rxn02934_c0: (2S,3S)-3-Hydroxy-2-methylbutanoyl-CoA hydro-liase | 2-methyl-3-hydroxy-butyryl-CoA ⇌ H2O + Tiglyl-CoA | cytosol | 4.2.1.17 | NZ_CP032707_1_191874_189739 or NZ_CP032707_1_851666_853837 | -
rxn13450_c0: Enoyl-CoA-hydratase-1 | H2O + H+ + Tiglyl-CoA ⇌ 3-Hydroxy-2-methyl-butyryl-CoA | cytosol | 4.2.1.17 | NZ_CP032707_1_191874_189739 or NZ_CP032707_1_851666_853837 | -
rxn02949_c0: (S)-3-Hydroxyisobutyryl-CoA hydro-lyase | H2O + Methacrylyl-CoA ⇌ (S)-3-Hydroxyisobutyryl-CoA | cytosol | 4.2.1.17 | NZ_CP032707_1_191874_189739 or NZ_CP032707_1_851666_853837 | -
rxn03240_c0: (S)-3-Hydroxyhexadecanoyl-CoA hydro-lyase | (S)-3-Hydroxyhexadecanoyl-CoA ⇌ H2O + (2E)-Hexadecenoyl-CoA | cytosol | 4.2.1.17 | NZ_CP032707_1_191874_189739 or NZ_CP032707_1_851666_853837 | -
rxn03241_c0: (S)-3-Hydroxytetradecanoyl-CoA hydro-lyase | (S)-3-Hydroxytetradecanoyl-CoA ⇌ H2O + (2E)-Tetradecenoyl-CoA | cytosol | 4.2.1.17 | NZ_CP032707_1_191874_189739 or NZ_CP032707_1_851666_853837 | -
rxn03245_c0: (S)-Hydroxydecanoyl-CoA hydro-lyase | (S)-Hydroxydecanoyl-CoA ⇌ H2O + (2E)-Decenoyl-CoA | cytosol | 4.2.1.17 | NZ_CP032707_1_191874_189739 or NZ_CP032707_1_851666_853837 | -
rxn03247_c0: (S)-Hydroxyoctanoyl-CoA hydro-lyase | (S)-Hydroxyoctanoyl-CoA ⇌ H2O + (2E)-Octenoyl-CoA | cytosol | 4.2.1.17 | NZ_CP032707_1_191874_189739 or NZ_CP032707_1_851666_853837 | -
rxn03250_c0: (S)-Hydroxyhexanoyl-CoA hydro-lyase | (S)-Hydroxyhexanoyl-CoA ⇌ H2O + (2E)-Hexenoyl-CoA | cytosol | 4.2.1.17 | NZ_CP032707_1_191874_189739 or NZ_CP032707_1_851666_853837 | -
rxn03288_c0: acetyl-CoA C-acyltransferase, putative / 3-ketoacyl-CoA thiolase, putative | CoA + 3alpha,7alpha-Dihydroxy-5beta-24-oxocholestanoyl-CoA → Propionyl-CoA + Chenodeoxyglycocholoyl-CoA | cytosol | 2.3.1.9, 2.3.1.16 | NZ_CP032707_1_1318063_1319265 or NZ_CP032707_1_649730_648540 | -
rxn04274_c0: cis-2-Methyl-5-isopropylhexa-2,5-dienoyl-CoA hydro-lyase | H2O + cis-2-Methyl-5-isopropylhexa-2,5-dienoyl-CoA ⇌ 3-Hydroxy-2,6-dimethyl-5-methylene-heptanoyl-CoA | cytosol | 4.2.1.17 | NZ_CP032707_1_191874_189739 or NZ_CP032707_1_851666_853837 | -
rxn04275_c0: trans-2-Methyl-5-isopropylhexa-2,5-dienoyl-CoA hydro-lyase | H2O + trans-2-Methyl-5-isopropylhexa-2,5-dienoyl-CoA ⇌ 3-Hydroxy-2,6-dimethyl-5-methylene-heptanoyl-CoA | cytosol | 4.2.1.17 | NZ_CP032707_1_191874_189739 or NZ_CP032707_1_851666_853837 | -
rxn04751_c0: (3S)-3-hydroxyacyl-CoA hydro-lyase | H2O + 5-Carboxy-2-pentenoyl-CoA ⇌ H+ + (3S)-3-Hydroxyadipyl-CoA | cytosol | 4.2.1.17 | NZ_CP032707_1_191874_189739 or NZ_CP032707_1_851666_853837 | -
rxn06216_c0: (3S)-3-Hydroxyacyl-CoA hydro-lyase | (S)-3-Hydroxyacyl-CoA ⇌ H2O + trans-2-Enoyl-CoA | cytosol | 4.2.1.17 | NZ_CP032707_1_191874_189739 or NZ_CP032707_1_851666_853837 | -
rxn06347_c0: (3R)-3-Hydroxyacyl-CoA hydro-lyase | (R)-3-Hydroxyacyl-CoA ⇌ H2O + cis-2,3-Dehydroacyl-CoA | cytosol | 4.2.1.17 | NZ_CP032707_1_191874_189739 or NZ_CP032707_1_851666_853837 | -
rxn07679_c0: rxn07679 | 3-Hydroxy-OPC8-CoA ⇌ H2O + trans-2-Enoyl-OPC8-CoA | cytosol | 4.2.1.17 | NZ_CP032707_1_191874_189739 or NZ_CP032707_1_851666_853837 | -
rxn07683_c0: rxn07683 | 3-Hydroxy-OPC6-CoA ⇌ H2O + trans-2-Enoyl-OPC6-CoA | cytosol | 4.2.1.17 | NZ_CP032707_1_191874_189739 or NZ_CP032707_1_851666_853837 | -
rxn07687_c0: rxn07687 | 3-Hydroxy-OPC4-CoA ⇌ H2O + trans-2-Enoyl-OPC4-CoA | cytosol | 4.2.1.17 | NZ_CP032707_1_191874_189739 or NZ_CP032707_1_851666_853837 | -
rxn07882_c0: 3-hydroxy-5-methylhex-4-enoyl-CoA hydro-lyase | H2O + (2E)-5-Methylhexa-2,4-dienoyl-CoA ⇌ 3-Hydroxy-5-methylhex-4-enoyl-CoA | cytosol | 4.2.1.17 | NZ_CP032707_1_191874_189739 or NZ_CP032707_1_851666_853837 | -
rxn08413_c0: 3-hydroxyacyl-CoA dehydratase (3-hydroxyoctadecanoyl-CoA) | (S)-3-Hydroxyoctadecanoyl-CoA ⇌ H2O + (2E)-Octadecenoyl-CoA | cytosol | 4.2.1.17 | NZ_CP032707_1_191874_189739 or NZ_CP032707_1_851666_853837 | -
rxn08767_c0: 3-ketoacyl-CoA thiolase | CoA + 3-Oxostearoyl-CoA → H+ + Acetyl-CoA + Palmitoyl-CoA | cytosol | 2.3.1.9, 2.3.1.16 | NZ_CP032707_1_1318063_1319265 or NZ_CP032707_1_649730_648540 | -
rxn09476_c0: acyl-CoA oxidase (hexadecanoyl-CoA), peroxisomal | O2 + Palmitoyl-CoA → H2O2 + (2E)-Hexadecenoyl-CoA | cytosol | 1.3.3.6 | NZ_CP032707_1_987078_985828 | -
rxn09475_c0: acyl-CoA oxidase (octadecanoyl-CoA), peroxisomal | H+ + O2 + strcoa → H2O2 + (2E)-Octadecenoyl-CoA | cytosol | 1.3.3.6 | NZ_CP032707_1_987078_985828 | -
rxn09477_c0: acyl-CoA oxidase | O2 + Myristoyl-CoA → H2O2 + (2E)-Tetradecenoyl-CoA | cytosol | 1.3.3.6 | NZ_CP032707_1_987078_985828 | -
rxn09478_c0: acyl-CoA oxidase (dodecanoyl-CoA), peroxisomal | O2 + Lauroyl-CoA → H2O2 + (2E)-Dodecenoyl-CoA | cytosol | 1.3.3.6 | NZ_CP032707_1_987078_985828 | -
rxn09479_c0: acyl-CoA oxidase (decanoyl-CoA), peroxisomal | O2 + Decanoyl-CoA → H2O2 + (2E)-Decenoyl-CoA | cytosol | 1.3.3.6 | NZ_CP032707_1_987078_985828 | -
rxn11152_c0: Enoyl-CoA hydratase | H2O + H+ + Methacrylyl-CoA ⇌ 3-Hydroxyisobutyryl-CoA | cytosol | 4.2.1.17 | NZ_CP032707_1_191874_189739 or NZ_CP032707_1_851666_853837 | -

Genes: NZ_CP032707_1_1318063_1319265, NZ_CP032707_1_649730_648540, NZ_CP032707_1_191874_189739, NZ_CP032707_1_851666_853837, NZ_CP032707_1_987078_985828